SRR9220044.asm1 (Gibbons-Lab/2021_microbiome_course_data): Pentose phosphate pathway
Organism: an organism or community that the file does not name
14 reactions and 18 genes.
The model file names no subsystems; reactions are grouped by the subsystem or pathway that their identifiers have in BiGG, VMH, KEGG or MetaCyc, so a group may be only a fragment of its pathway.

- 2-Dehydro-3-deoxy-D-gluconate 6-phosphate → Glyceraldehyde 3-phosphate + Pyruvate in the cytosol. 2-dehydro-3-deoxy-phosphogluconate aldolase (EC 4.1.2.14, 4.1.2.55), encoded by k141_31_15 or k141_33_27. Rhea 17089, 17090; KEGG R05605; MetaNetX MNXR97897.
- Alpha-D-Ribose 5-phosphate + D-Xylulose 5-phosphate ⇌ Glyceraldehyde 3-phosphate + Sedoheptulose 7-phosphate in the cytosol. Transketolase (EC 2.2.1.1), encoded by k141_68_51. MetaNetX MNXR104868.
- D-Erythrose 4-phosphate + D-Xylulose 5-phosphate ⇌ D-Fructose 6-phosphate + Glyceraldehyde 3-phosphate in the cytosol. Transketolase (EC 2.2.1.1), encoded by k141_68_51. Rhea 27626, 27627; KEGG R01830; MetaNetX MNXR104869.
- ATP + Sedoheptulose 7-phosphate → ADP + H+ + Sedoheptulose 1,7-bisphosphate in the cytosol. Phosphofructokinase (s7p) (EC 2.7.1.11), encoded by k141_50_2. Rhea 31443, 31444; KEGG R01843; MetaNetX MNXR102510.
- Sedoheptulose 1,7-bisphosphate ⇌ Dihydroxyacetone phosphate + D-Erythrose 4-phosphate in the cytosol. Sedoheptulose 1,7-bisphosphate D-glyceraldehyde-3-phosphate-lyase (EC 4.1.2.13), encoded by k141_16_1 or k141_20_6 or k141_52_10. Rhea 30167, 30168; KEGG R01829; MetaNetX MNXR99461.
- H2O + Sedoheptulose 1,7-bisphosphate → Phosphate + Sedoheptulose 7-phosphate in the cytosol. Sedoheptulose-bisphosphatase (EC 3.1.3.11, 3.1.3.37), encoded by k141_126_44. Rhea 17461, 17462; KEGG R01845; MetaNetX MNXR104279.
- D-Glucose 6-phosphate + Nicotinamide adenine dinucleotide phosphate ⇌ 6-phospho-D-glucono-1,5-lactone + H+ + Nicotinamide adenine dinucleotide phosphate - reduced in the cytosol. Glucose 6-phosphate dehydrogenase (EC 1.1.1.363, 1.1.1.49), encoded by k141_172_35. Rhea 15841, 15842; KEGG R00835; MetaNetX MNXR99907.
- 6-phospho-D-glucono-1,5-lactone + H2O → 6-Phospho-D-gluconate + H+ in the cytosol. 6-phosphogluconolactonase (EC 3.1.1.31), encoded by k141_146_66 or k141_172_35 or k141_62_22. Rhea 12556, 12557; KEGG R02035; MetaNetX MNXR102539.
- 6-Phospho-D-gluconate + Nicotinamide adenine dinucleotide phosphate → CO2 + Nicotinamide adenine dinucleotide phosphate - reduced + D-Ribulose 5-phosphate in the cytosol. Phosphogluconate dehydrogenase (EC 1.1.1.351, 1.1.1.44), encoded by k141_81_4. Rhea 10116, 10117; KEGG R01528; MetaNetX MNXR100389.
- D-Ribulose 5-phosphate ⇌ D-Xylulose 5-phosphate in the cytosol. Ribulose 5-phosphate 3-epimerase (EC 5.1.3.1), encoded by k141_122_11 or k141_122_23 or k141_79_38. Rhea 13677, 13678; KEGG R01529; MetaNetX MNXR104083.
- Alpha-D-Ribose 5-phosphate ⇌ D-Ribulose 5-phosphate in the cytosol. Ribose-5-phosphate isomerase (EC 5.3.1.6), encoded by k141_16_11. MetaNetX MNXR104084.
- D-Glucose 6-phosphate ⇌ Beta D glucose 6 phosphate in the cytosol. Glucose 6 phosphate isomerase (EC 5.1.3.15, 5.3.1.9), encoded by k141_171_1. MetaNetX MNXR99909.
- Beta D glucose 6 phosphate + Nicotinamide adenine dinucleotide phosphate → 6-phospho-D-glucono-1,5-lactone + H+ + Nicotinamide adenine dinucleotide phosphate - reduced in the cytosol. Beta-D-Glucose-6-phosphate NADP+ 1-oxoreductase (EC 1.1.1.363, 1.1.1.49), encoded by k141_172_35. KEGG R02736; MetaNetX MNXR99903.
- 2-deoxy-alpha-D-ribose 1-phosphate → 2-Deoxy-D-ribose 5-phosphate + 2 H+ in the cytosol. PPM2_2, encoded by k141_16_16.